Cecum.out.p_ctg.gfa.seq.fa.len.circular.fa.085 (ParkinsonLab/ChickenGIT_modeling): sucrose degradation IV (sucrose phosphorylase)
Organism: an organism or community that the file does not name
9 reactions and 2 genes.

reaction | equation | compartment | EC | gene rule | PMID
rxn00704_c0: alpha-D-Glucose 1-phosphate 1,6-phosphomutase | Glucose-1-phosphate ⇌ D-glucose-6-phosphate | cytosol | 5.4.2.2, 2.7.5.1 | Cecum_out_p_ctg_gfa_seq_fa_len_circular__375177_373840 | -
rxn00558_c0: D-glucose-6-phosphate aldose-ketose-isomerase | D-glucose-6-phosphate ⇌ D-fructose-6-phosphate | cytosol | 5.3.1.9 | Cecum_out_p_ctg_gfa_seq_fa_len_circular__432316_431123 | -
rxn02380_c0: beta-D-Glucose 6-phosphate ketol-isomerase | beta-D-Glucose 6-phosphate ⇌ D-fructose-6-phosphate | cytosol | 5.3.1.9 | Cecum_out_p_ctg_gfa_seq_fa_len_circular__432316_431123 | -
rxn01977_c0: alpha-D-Glucose 6-phosphate ketol-isomerase | D-glucose-6-phosphate ⇌ beta-D-Glucose 6-phosphate | cytosol | 5.3.1.9 | Cecum_out_p_ctg_gfa_seq_fa_len_circular__432316_431123 | -
rxn12204_c0: alpha-D-glucose 1,6-phosphomutase | Glucose-1-phosphate ⇌ beta-D-Glucose 6-phosphate | cytosol | 5.4.2.2, 2.7.5.1 | Cecum_out_p_ctg_gfa_seq_fa_len_circular__375177_373840 | -
rxn00778_c0: D-Ribose 1,5-phosphomutase | Ribose 1-phosphate ⇌ ribose-5-phosphate | cytosol | 5.4.2.2, 2.7.5.1 | Cecum_out_p_ctg_gfa_seq_fa_len_circular__375177_373840 | -
rxn02379_c0: alpha-D-Hexose 1-phosphate 1,6-phosphomutase | alpha-D-Hexose 1-phosphate ⇌ alpha-D-Hexose 6-phosphate | cytosol | 5.4.2.2, 2.7.5.1 | Cecum_out_p_ctg_gfa_seq_fa_len_circular__375177_373840 | -
rxn15115_c0: D-Ribose 1,5-phosphomutase | Ribose 1-phosphate ⇌ alpha-D-Ribose 5-phosphate | cytosol | 5.4.2.2, 2.7.5.1 | Cecum_out_p_ctg_gfa_seq_fa_len_circular__375177_373840 | -
rxn15364_c0: alpha-D-Glucose 6-phosphate ketol-isomerase | 6-O-phosphonato-alpha-D-glucopyranose ⇌ 6-O-phosphonato-beta-D-fructofuranose | cytosol | 5.3.1.9 | Cecum_out_p_ctg_gfa_seq_fa_len_circular__432316_431123 | -

Genes: Cecum_out_p_ctg_gfa_seq_fa_len_circular__432316_431123, Cecum_out_p_ctg_gfa_seq_fa_len_circular__375177_373840